Model Exported from COBRA Toolbox (emilpaulitz/PCM): MetaCyc:Rubisco shunt
Organism: an organism or community that the file does not name
7 reactions and 28 genes.

1. 2-phospho-D-glycerate hydro-lyase (phosphoenolpyruvate-forming) (R00658), EC 4.2.1.11
   2-Phosphoglycerate <-> H2O, water + Phosphoenolpyruvate  (chloroplast)
   Genes: LOC119987395 or lcl_NC_052251.1_prot_XP_038688222.1_1124

2. RuBisCO (RBC_h), EC 4.1.1.39
   H2O, water + CO2, carbon dioxide + Ribulose 1,5-bisphosphate -> 2 H+, proton + 2 3-Phosphoglycerate + rubisco carboxylation/oxygenation constraint  (chloroplast)
   Genes: (rbcL_GeneID:71437919_ribulose and At1g67090) or (rbcL_GeneID:71437919_ribulose and At5g38410) or (rbcL_GeneID:71437919_ribulose and At5g38420) or (rbcL_GeneID:71437919_ribulose and At5g38430)

3. D-Fructose 6-phosphate:D-glyceraldehyde-3-phosphate glycolaldehyde transferase (R01067), EC 2.2.1.1
   D-Fructose 6-phosphate + Glyceraldehyde 3-phosphate <-> 2 H+, proton + Xylulose 5-phosphate + Erythrose 4-phosphate  (chloroplast)
   Genes: LOC119982454 or LOC119984335 or lcl_NC_052248.1_prot_XP_038681762.1_840 or lcl_NC_052249.1_prot_XP_038684162.1_544

4. Pyr kinase (PyrK_h), EC 2.7.1.40
   Adenosine 5-diphosphate + Phosphoenolpyruvate + H+, proton -> Adenosine 5-triphosphate + Pyruvate  (chloroplast)
   Genes: (At1g32440 and At3g22960) or (At3g22960 and (lcl_NC_052239.1_prot_XP_038709068.1_103 or lcl_NC_052239.1_prot_XP_038709069.1_101 or lcl_NC_052249.1_prot_XP_038684539.1_1817))

5. Ru5P kinase (Ru5PK_h), EC 2.7.1.19
   Adenosine 5-triphosphate + Ribulose 5-phosphate -> Adenosine 5-diphosphate + H+, proton + Ribulose 1,5-bisphosphate  (chloroplast)
   Genes: LOC119987062 or LOC120017224 or lcl_NC_052246.1_prot_XP_038726312.1_803 or lcl_NC_052251.1_prot_XP_038687718.1_205

6. D-Ribulose-5-phosphate 3-epimerase (R01529), EC 5.1.3.1
   Ribulose 5-phosphate <-> Xylulose 5-phosphate  (chloroplast)
   Genes: LOC119981440 or LOC120016703 or lcl_NC_052246.1_prot_XP_038725534.1_301 or lcl_NC_052246.1_prot_XP_038725535.1_302 or lcl_NC_052247.1_prot_XP_038680488.1_1018 or lcl_NC_052247.1_prot_XP_038680489.1_1019

7. D-phosphoglycerate 2,3-phosphomutase (R01518), EC 5.4.2.11, 5.4.2.12
   2-Phosphoglycerate <-> 3-Phosphoglycerate  (chloroplast)
   Genes: LOC120009644 or LOC120012141